Path2Models BMID000000141518: Glycolysis / Gluconeogenesis
Organism: Paenibacillus mucilaginosus (strain KNP414)
47 reactions and 79 genes.
The model assigns no subsystems; reactions are grouped by the KEGG pathway of their KEGG reaction, so a group may be only a fragment of its pathway. Arrows are two-way because the pipeline did not curate directions.

1. D-fructose-1,6-bisphosphate D-glyceraldehyde-3-phosphate-lyase (glycerone-phosphate-forming) (MNXR2184_i), EC 4.1.2.13
   D-fructofuranose 1,6-bisphosphate(4-) <=> D-glyceraldehyde 3-phosphate + glycerone phosphate  (intracellular)
   Genes: KNP414_06102 or KNP414_07646 or MetaCyc_GJD1_6102_MONOMER

2. D-glyceraldehyde-3-phosphate:NAD+ oxidoreductase (phosphorylating) (MNXR2549_i), EC 1.2.1.12, 1.2.1.13, 1.2.1.59
   H(+) + NADH(2-) + 3-phosphonato-D-glyceroyl phosphate(4-) <=> D-glyceraldehyde 3-phosphate + NAD(+) + phosphate  (intracellular)
   Genes: KNP414_00217 or KNP414_02027 or MetaCyc_GJD1_2027_MONOMER or MetaCyc_GJD1_2443_MONOMER

3. D-glyceraldehyde-3-phosphate aldose-ketose-isomerase (MNXR5115_i), EC 5.3.1.1
   glycerone phosphate <=> D-glyceraldehyde 3-phosphate  (intracellular)
   Genes: KNP414_00219 or MetaCyc_GJD1_219_MONOMER

4. D-glyceraldehyde-3-phosphate:NADP+ oxidoreductase (phosphorylating) (MNXR2550_i), EC 1.2.1.13, 1.2.1.59
   H(+) + 3-phosphonato-D-glyceroyl phosphate(4-) + NADPH <=> NADP(+) + D-glyceraldehyde 3-phosphate + phosphate  (intracellular)
   Genes: KNP414_00217 or KNP414_02027 or MetaCyc_GJD1_2027_MONOMER or MetaCyc_GJD1_2443_MONOMER

5. D-glyceraldehyde-3-phosphate:ferredoxin oxidoreductase (MNXR8399_i), EC 1.2.7.5, 1.2.7.6
   2 H(+) + 3-phospho-D-glycerate + 2 reduced ferredoxin <=> 2 oxidized ferredoxin + H2O + D-glyceraldehyde 3-phosphate  (intracellular)

6. D-glyceraldehyde 3-phosphate:NADP+ oxidoreductase (MNXR6972_i), EC 1.2.1.9
   H2O + NADP(+) + D-glyceraldehyde 3-phosphate <=> 2 H(+) + 3-phospho-D-glycerate + NADPH  (intracellular)
   Genes: MetaCyc_GJD1_2027_MONOMER or MetaCyc_GJD1_2443_MONOMER

7. 2-Phospho-D-glycerate 2,3-phosphomutase (MNXR4195_i), EC 5.4.2.1, 5.4.2.4
   3-phospho-D-glycerate <=> 2-phospho-D-glycerate  (intracellular)
   Genes: KNP414_00220 or KNP414_00353 or KNP414_02208 or KNP414_02803 or KNP414_03168 or MetaCyc_GJD1_353_MONOMER or MetaCyc_GJD1_2657_MONOMER or MetaCyc_GJD1_2803_MONOMER or MetaCyc_GJD1_3168_MONOMER or MetaCyc_GJD1_6143_MONOMER

8. 2-phospho-D-glycerate hydro-lyase (phosphoenolpyruvate-forming) (MNXR1898_i), EC 4.2.1.11
   H2O + phosphoenolpyruvate <=> 2-phospho-D-glycerate  (intracellular)
   Genes: KNP414_00221 or MetaCyc_GJD1_221_MONOMER

9. ATP:3-phospho-D-glycerate 1-phosphotransferase (MNXR4189_i), EC 2.7.2.3
   3-phosphonato-D-glyceroyl phosphate(4-) + ADP <=> 3-phospho-D-glycerate + ATP  (intracellular)
   Genes: KNP414_00218 or MetaCyc_GJD1_218_MONOMER

10. pyruvate:ferredoxin 2-oxidoreductase (CoA-acetylating) (MNXR56605_i), EC 1.2.7.-, 1.2.7.1
   H(+) + CO(2) + reduced ferredoxin + acetyl-CoA(4-) <=> CoA + oxidized ferredoxin + pyruvate  (intracellular)
   Genes: KNP414_03246 or KNP414_03247 or KNP414_01404 or KNP414_02693 or KNP414_06346 or KNP414_06347 or KNP414_06348 or KNP414_06349 or MetaCyc_GJD1_3246_MONOMER or MetaCyc_GJD1_3247_MONOMER

11. pyruvate:thiamin diphosphate acetaldehydetransferase (decarboxylating) (MNXR59103_i), EC 1.2.4.1, 2.2.1.6, 4.1.1.1
   H(+) + H(+) + pyruvate + Thiamine diphosphate <=> CO(2) + 2-Hydroxyethyl-ThPP  (intracellular)
   Genes: KNP414_06348 or KNP414_06349 or KNP414_00738 or KNP414_00739 or KNP414_02460 or KNP414_02463 or KNP414_03610 or KNP414_02693 or KNP414_06346 or KNP414_06347 or KNP414_03246 or KNP414_03247

12. R03270 (MNXR59470_i), EC 1.2.4.1
   H(+) + [Dihydrolipoyllysine-residue acetyltransferase] S-acetyldihydrolipoyllysine + Thiamine diphosphate <=> 2-Hydroxyethyl-ThPP + Enzyme N6-(lipoyl)lysine  (intracellular)
   Genes: KNP414_06348 or KNP414_06349 or KNP414_02693 or KNP414_06346 or KNP414_06347 or KNP414_03246 or KNP414_03247

13. enzyme N6-(dihydrolipoyl)lysine:NAD+ oxidoreductase (MNXR60456_i), EC 1.8.1.4
   H(+) + NADH(2-) + Enzyme N6-(lipoyl)lysine <=> dihydrolipoylprotein + NAD(+)  (intracellular)
   Genes: KNP414_02693 or KNP414_06346 or KNP414_05730 or KNP414_05731 or KNP414_02694 or KNP414_02695 or KNP414_02696 or KNP414_06347 or KNP414_06348 or KNP414_06349 or KNP414_03246 or KNP414_03247

14. acetyl-CoA:enzyme N6-(dihydrolipoyl)lysine S-acetyltransferase (MNXR15075_i), EC 2.3.1.12
   dihydrolipoylprotein + acetyl-CoA(4-) <=> CoA + [Dihydrolipoyllysine-residue acetyltransferase] S-acetyldihydrolipoyllysine  (intracellular)
   Genes: KNP414_06347 or KNP414_02693 or KNP414_06346 or KNP414_06348 or KNP414_06349 or KNP414_03246 or KNP414_03247

15. Acetaldehyde:NAD+ oxidoreductase (MNXR657_i), EC 1.17.1.4, 1.2.1.18, 1.2.1.19, 1.2.1.21, 1.2.1.22, 1.2.1.24, 1.2.1.28, 1.2.1.3, 1.2.1.31, 1.2.1.32, 1.2.1.36, 1.2.1.39, 1.2.1.41, 1.2.1.46, 1.2.1.47, 1.2.1.48, 1.2.1.5, 1.2.1.69, 1.2.1.8, 1.5.1.12
   H2O + acetaldehyde + NAD(+) <=> 2 H(+) + NADH(2-) + acetate  (intracellular)
   Genes: KNP414_02599 or MetaCyc_GJD1_2479_MONOMER or MetaCyc_GJD1_4362_MONOMER or MetaCyc_GJD1_6297_MONOMER or MetaCyc_GJD1_7438_MONOMER or MetaCyc_GJD1_7441_MONOMER

16. Acetate:CoA ligase (AMP-forming) (MNXR453_i), EC 6.2.1.1
   diphosphate(3-) + AMP + acetyl-CoA(4-) <=> CoA + acetate + ATP  (intracellular)
   Genes: KNP414_03909

17. Acetaldehyde:NADP+ oxidoreductase (MNXR658_i), EC 1.2.1.3, 1.2.1.4, 1.2.1.5
   H2O + NADP(+) + acetaldehyde <=> 2 H(+) + acetate + NADPH  (intracellular)
   Genes: KNP414_02599 or MetaCyc_GJD1_4362_MONOMER

18. Acetate:CoA ligase (ADP-forming) (MNXR9724_i), EC 6.2.1.13
   CoA + acetate + ATP <=> acetyl-CoA(4-) + ADP + phosphate  (intracellular)
   Genes: KNP414_03909

19. ethanol:NAD+ oxidoreductase (MNXR648_i), EC 1.1.1.1, 1.1.1.6, 1.1.1.71, 1.1.1.78
   H(+) + NADH(2-) + acetaldehyde <=> ethanol + NAD(+)  (intracellular)
   Genes: KNP414_00819 or KNP414_01428 or KNP414_05608 or MetaCyc_GJD1_1428_MONOMER

20. Ethanol:NADP+ oxidoreductase (MNXR649_i), EC 1.1.1.1, 1.1.1.184, 1.1.1.191, 1.1.1.2, 1.1.1.21, 1.1.1.215, 1.1.1.263, 1.1.1.265, 1.1.1.283, 1.1.1.71, 1.1.1.72, 1.1.1.79, 1.1.1.91
   H(+) + NADPH + acetaldehyde <=> ethanol + NADP(+)  (intracellular)
   Genes: KNP414_00819 or KNP414_01428 or KNP414_05608

21. ethanol:cytochrome c oxidoreductase (MNXR59803_i), EC 1.1.2.8
   2 H(+) + 2 ferrocytochrome c + acetaldehyde <=> 2 ferricytochrome c + ethanol  (intracellular)
   Genes: KNP414_00819 or KNP414_01428 or KNP414_05608

22. ethanol:cytochrome c oxidoreductase (MNXR61040_i), EC 1.1.2.7
   2 H(+) + 2 a reduced cytochrome cL + acetaldehyde <=> ethanol + 2 Cytochrome cL  (intracellular)
   Genes: KNP414_00819 or KNP414_01428 or KNP414_05608

23. (S)-Lactate:NAD+ oxidoreductase (MNXR3215_i), EC 1.1.1.27
   H(+) + NADH(2-) + pyruvate <=> (S)-lactate + NAD(+)  (intracellular)
   Genes: KNP414_03680 or KNP414_05253 or MetaCyc_GJD1_3680_MONOMER

24. ATP:oxaloacetate carboxy-lyase (transphosphorylating;phosphoenolpyruvate-forming) (MNXR4383_i), EC 4.1.1.49
   CO(2) + ADP + phosphoenolpyruvate <=> ATP + oxaloacetate  (intracellular)
   Genes: KNP414_02444 or KNP414_07472 or MetaCyc_GJD1_7472_MONOMER

25. GTP:oxaloacetate carboxy-lyase (adding GTP;phosphoenolpyruvate-forming) (MNXR55831_i), EC 4.1.1.32
   H(+) + oxaloacetate + GTP <=> CO(2) + GDP(2-) + phosphoenolpyruvate  (intracellular)
   Genes: KNP414_02444 or KNP414_07472 or MetaCyc_GJD1_7472_MONOMER

26. ITP:oxaloacetate carboxy-lyase (adding ITP; phosphoenolpyruvate-forming) (MNXR57656_i), EC 4.1.1.32, 4.1.1.49
   H(+) + CO(2) + phosphoenolpyruvate + IDP <=> ITP(3-) + oxaloacetate  (intracellular)
   Genes: KNP414_02444 or KNP414_07472

27. ATP:pyruvate 2-O-phosphotransferase (MNXR4545_i), EC 2.7.1.40
   pyruvate + ATP <=> H(+) + ADP + phosphoenolpyruvate  (intracellular)
   Genes: KNP414_00474 or KNP414_01277 or KNP414_02570 or KNP414_02785 or KNP414_04423 or MetaCyc_GJD1_474_MONOMER

28. ATP:D-fructose-6-phosphate 1-phosphotransferase (MNXR39694_i), EC 2.7.1.11
   H(+) + D-fructofuranose 1,6-bisphosphate(4-) + ADP <=> ATP + beta-D-fructofuranose 6-phosphate(2-)  (intracellular)
   Genes: KNP414_01595 or KNP414_03520

29. D-Fructose-1,6-bisphosphate 1-phosphohydrolase (MNXR39683_i), EC 3.1.3.11
   H2O + D-fructofuranose 1,6-bisphosphate(4-) <=> beta-D-fructofuranose 6-phosphate(2-) + phosphate  (intracellular)
   Genes: KNP414_03520 or KNP414_01595 or MetaCyc_GJD1_3520_MONOMER

30. alpha-D-Glucose 6-phosphate ketol-isomerase (MNXR35757_i), EC 5.3.1.9
   beta-D-fructofuranose 6-phosphate(2-) <=> alpha-D-glucose 6-phosphate(2-)  (intracellular)
   Genes: KNP414_00666

31. Protein-N(pai)-phosphohistidine:sugar N(pai)-phosphotransferase (MNXR15133_i), EC 2.7.1.69
   2 H(+) + alpha-D-glucose 6-phosphate(2-) + Protein histidine <=> D-glucopyranose + Protein N(pi)-phospho-L-histidine  (intracellular)
   Genes: KNP414_06661

32. Protein-N(pai)-phosphohistidine:sugar N(pai)-phosphotransferase (MNXR15929_i), EC 2.7.1.69
   2 H(+) + arbutin 6-phosphate + Protein histidine <=> hydroquinone O-beta-D-glucopyranoside + Protein N(pi)-phospho-L-histidine  (intracellular)
   Genes: KNP414_06661

33. Protein-N(pai)-phosphohistidine:sugar N(pai)-phosphotransferase (MNXR59641_i), EC 2.7.1.69
   2 H(+) + salicin-6-phosphate + Protein histidine <=> salicin + Protein N(pi)-phospho-L-histidine  (intracellular)
   Genes: KNP414_06661

34. alpha-D-Glucose 1-phosphate 1,6-phosphomutase (MNXR34277_i), EC 5.4.2.10, 5.4.2.2, 5.4.2.5, 5.4.2.6, 5.4.2.8
   alpha-D-glucose 6-phosphate(2-) <=> alpha-D-glucose 1-phosphate(2-)  (intracellular)
   Genes: KNP414_00081 or MetaCyc_GJD1_81_MONOMER

35. alpha-D-Glucose 6-phosphate ketol-isomerase (MNXR6501_i), EC 5.1.3.15, 5.3.1.9
   alpha-D-glucose 6-phosphate(2-) <=> beta-D-glucose 6-phosphate(2-)  (intracellular)
   Genes: KNP414_00666

36. D-glucose-6-phosphate aldose-ketose-isomerase (MNXR31472_i), EC 5.3.1.9
   beta-D-fructofuranose 6-phosphate(2-) <=> beta-D-glucose 6-phosphate(2-)  (intracellular)
   Genes: KNP414_00666 or MetaCyc_GJD1_666_MONOMER

37. ATP:beta-D-glucose 6-phosphotransferase (MNXR5673_i), EC 2.7.1.1, 2.7.1.2
   H(+) + beta-D-glucose 6-phosphate(2-) + ADP <=> beta-D-glucose + ATP  (intracellular)
   Genes: KNP414_00206 or KNP414_01507 or KNP414_06216 or MetaCyc_GJD1_206_MONOMER

38. Polyphosphate:D-glucose 6-phosphotransferase (MNXR14975_i), EC 2.7.1.63
   beta-D-glucose + an oligophosphate <=> an oligophosphate + beta-D-glucose 6-phosphate(2-)  (intracellular)
   Genes: KNP414_00206 or KNP414_01507 or KNP414_06216

39. Polyphosphate:D-glucose 6-phosphotransferase (MNXR14977_i), EC 2.7.1.63
   an oligophosphate + alpha-D-glucose <=> an oligophosphate + alpha-D-glucose 6-phosphate(2-)  (intracellular)
   Genes: KNP414_00206 or KNP414_01507 or KNP414_06216

40. ATP:alpha-D-glucose 6-phosphotransferase (MNXR14890_i), EC 2.7.1.1, 2.7.1.2
   H(+) + alpha-D-glucose 6-phosphate(2-) + ADP <=> ATP + alpha-D-glucose  (intracellular)
   Genes: KNP414_00206 or KNP414_01507 or KNP414_06216

41. alpha-D-Glucose 6-phosphate phosphohydrolase (MNXR14892_i), EC 3.1.3.9
   H2O + alpha-D-glucose 6-phosphate(2-) <=> phosphate + alpha-D-glucose  (intracellular)
   Genes: KNP414_00206 or KNP414_01507 or KNP414_06216

42. ADP:D-glucose 6-phosphotransferase (MNXR18584_i), EC 2.7.1.147
   H(+) + AMP + alpha-D-glucose 6-phosphate(2-) <=> ADP + alpha-D-glucose  (intracellular)
   Genes: KNP414_00206 or KNP414_01507 or KNP414_06216

43. D-glucose 1-epimerase (MNXR6549_i), EC 5.1.3.3
   beta-D-glucose <=> alpha-D-glucose  (intracellular)

44. Arbutin 6-phosphate glucohydrolase (MNXR15930_i), EC 3.2.1.86
   H2O + arbutin 6-phosphate <=> hydroquinone + beta-D-glucose 6-phosphate(2-)  (intracellular)
   Genes: KNP414_02540

45. Salicin 6-phosphate glucohydrolase (MNXR54928_i), EC 3.2.1.86
   H2O + salicin-6-phosphate <=> salicyl alcohol + beta-D-glucose 6-phosphate(2-)  (intracellular)
   Genes: KNP414_02540

46. ADP:D-glucose 6-phosphotransferase (MNXR18585_i), EC 2.7.1.147
   H(+) + AMP + beta-D-glucose 6-phosphate(2-) <=> beta-D-glucose + ADP  (intracellular)
   Genes: KNP414_00206 or KNP414_01507 or KNP414_06216

47. ADP:D-fructose-6-phosphate 1-phosphotransferase (MNXR39702_i), EC 2.7.1.146
   H(+) + AMP + D-fructofuranose 1,6-bisphosphate(4-) <=> ADP + beta-D-fructofuranose 6-phosphate(2-)  (intracellular)
   Genes: KNP414_01595 or KNP414_03520

Genes: KNP414_06102, KNP414_07646, MetaCyc_GJD1_6102_MONOMER, KNP414_02599, MetaCyc_GJD1_2479_MONOMER, MetaCyc_GJD1_4362_MONOMER, MetaCyc_GJD1_6297_MONOMER, MetaCyc_GJD1_7438_MONOMER, MetaCyc_GJD1_7441_MONOMER, KNP414_00819, KNP414_01428, KNP414_05608, MetaCyc_GJD1_1428_MONOMER, KNP414_06348, KNP414_06349, KNP414_00738, KNP414_00739, KNP414_02460, KNP414_02463, KNP414_03610, KNP414_02693, KNP414_06346, KNP414_06347, KNP414_03246, KNP414_03247, KNP414_03680, KNP414_05253, MetaCyc_GJD1_3680_MONOMER, KNP414_00474, KNP414_01277, KNP414_02570, KNP414_02785, KNP414_04423, MetaCyc_GJD1_474_MONOMER, KNP414_00221, MetaCyc_GJD1_221_MONOMER, KNP414_00220, KNP414_00353, KNP414_02208, KNP414_02803, KNP414_03168, MetaCyc_GJD1_353_MONOMER, MetaCyc_GJD1_2657_MONOMER, MetaCyc_GJD1_2803_MONOMER, MetaCyc_GJD1_3168_MONOMER, MetaCyc_GJD1_6143_MONOMER, KNP414_00217, KNP414_02027, MetaCyc_GJD1_2027_MONOMER, MetaCyc_GJD1_2443_MONOMER, KNP414_00219, MetaCyc_GJD1_219_MONOMER, KNP414_01595, KNP414_03520, MetaCyc_GJD1_3520_MONOMER, KNP414_06661, KNP414_00666, KNP414_00081, MetaCyc_GJD1_81_MONOMER, MetaCyc_GJD1_666_MONOMER, KNP414_00206, KNP414_01507, KNP414_06216, MetaCyc_GJD1_206_MONOMER, KNP414_05730, KNP414_05731, KNP414_02694, KNP414_02695, KNP414_02696, KNP414_00218, MetaCyc_GJD1_218_MONOMER, KNP414_02540, KNP414_02444, KNP414_07472, MetaCyc_GJD1_7472_MONOMER, KNP414_01404, MetaCyc_GJD1_3246_MONOMER, MetaCyc_GJD1_3247_MONOMER, KNP414_03909